Path2Models BMID000000140240: Amino sugar and nucleotide sugar metabolism
Organism: Mycoplasma mycoides subsp. capri LC str. 95010
19 reactions and 19 genes.
The model assigns no subsystems; reactions are grouped by the KEGG pathway of their KEGG reaction, so a group may be only a fragment of its pathway. Arrows are two-way because the pipeline did not curate directions.

1. UTP:alpha-D-glucose-1-phosphate uridylyltransferase (MNXR37123_i), EC 2.7.7.9
   H(+) + diphosphate(3-) + UDP-D-glucose(2-) <-> H(+) + UTP (3-) + alpha-D-glucose 1-phosphate(2-)  (intracellular)
   Genes: MLC_1070 or MLC_8170

2. alpha-D-Glucose 1-phosphate 1,6-phosphomutase (MNXR34277_i), EC 5.4.2.10, 5.4.2.2, 5.4.2.5, 5.4.2.6, 5.4.2.8
   alpha-D-glucose 6-phosphate(2-) <-> alpha-D-glucose 1-phosphate(2-)  (intracellular)
   Genes: MLC_7500

3. UDP-glucose 4-epimerase (MNXR55998_i), EC 5.1.3.2
   UDP-D-glucose(2-) <-> UDP-alpha-D-galactose  (intracellular)
   Genes: MLC_8200

4. N-Acetyl-D-glucosamine-6-phosphate amidohydrolase (MNXR542_i), EC 3.5.1.25
   H2O + N-acetyl-D-glucosamine 6-phosphate <-> acetate + 2-ammonio-2-deoxy-D-glucopyranose 6-phosphate(1-)  (intracellular)
   Genes: MLC_5140

5. D-glucosamine-6-phosphate aminohydrolase (ketol isomerizing) (MNXR37125_i), EC 3.5.99.6
   H2O + 2-ammonio-2-deoxy-D-glucopyranose 6-phosphate(1-) <-> NH4(+) + beta-D-fructofuranose 6-phosphate(2-)  (intracellular)
   Genes: MLC_7430

6. alpha-D-Glucose 6-phosphate ketol-isomerase (MNXR35757_i), EC 5.3.1.9
   beta-D-fructofuranose 6-phosphate(2-) <-> alpha-D-glucose 6-phosphate(2-)  (intracellular)
   Genes: MLC_4850

7. Protein-N(pai)-phosphohistidine:sugar N(pai)-phosphotransferase (MNXR15133_i), EC 2.7.1.69
   2 H(+) + alpha-D-glucose 6-phosphate(2-) + Protein histidine <-> D-glucopyranose + Protein N(pi)-phospho-L-histidine  (intracellular)
   Genes: MLC_1440 or MLC_2630 or MLC_7890 or MLC_8590

8. Protein-N(pai)-phosphohistidine:sugar N(pai)-phosphotransferase (MNXR15097_i), EC 2.7.1.69
   2 H(+) + D-mannopyranose 6-phosphate(2-) + Protein histidine <-> D-mannopyranose + Protein N(pi)-phospho-L-histidine  (intracellular)
   Genes: MLC_7710

9. Protein-N(pai)-phosphohistidine:sugar N(pai)-phosphotransferase (MNXR18215_i), EC 2.7.1.69
   2 H(+) + N-acetyl-beta-muramate 6-phosphate + Protein histidine <-> N-acetylmuramate + Protein N(pi)-phospho-L-histidine  (intracellular)
   Genes: MLC_2630 or MLC_2870 or MLC_7890

10. Protein-N(pai)-phosphohistidine:sugar N(pai)-phosphotransferase (MNXR15961_i), EC 2.7.1.69
   2 H(+) + N-acetyl-D-glucosamine 6-phosphate + Protein histidine <-> N-acetyl-D-glucosamine + Protein N(pi)-phospho-L-histidine  (intracellular)
   Genes: MLC_1170

11. ATP:D-mannose 6-phosphotransferase (MNXR2949_i), EC 2.7.1.1, 2.7.1.7
   H(+) + D-mannopyranose 6-phosphate(2-) + ADP <-> D-mannopyranose + ATP  (intracellular)
   Genes: MLC_7710

12. ATP:alpha-D-glucose 6-phosphotransferase (MNXR14890_i), EC 2.7.1.1, 2.7.1.2
   H(+) + alpha-D-glucose 6-phosphate(2-) + ADP <-> ATP + alpha-D-glucose  (intracellular)
   Genes: MLC_7910

13. Polyphosphate:D-glucose 6-phosphotransferase (MNXR14977_i), EC 2.7.1.63
   an oligophosphate + alpha-D-glucose <-> an oligophosphate + alpha-D-glucose 6-phosphate(2-)  (intracellular)
   Genes: MLC_7910

14. D-mannose-6-phosphate aldose-ketose-isomerase (MNXR35641_i), EC 5.3.1.8
   beta-D-fructofuranose 6-phosphate(2-) <-> D-mannopyranose 6-phosphate(2-)  (intracellular)
   Genes: MLC_4750

15. L-glutamine:D-fructose-6-phosphate isomerase (deaminating) (MNXR37162_i), EC 2.6.1.16
   L-glutamine zwitterion + beta-D-fructofuranose 6-phosphate(2-) <-> 2-ammonio-2-deoxy-D-glucopyranose 6-phosphate(1-) + L-glutamate  (intracellular)
   Genes: MLC_7430

16. acetyl-CoA:D-glucosamine-6-phosphate N-acetyltransferase (MNXR375_i), EC 2.3.1.4
   H(+) + CoA + N-acetyl-D-glucosamine 6-phosphate <-> acetyl-CoA(4-) + 2-ammonio-2-deoxy-D-glucopyranose 6-phosphate(1-)  (intracellular)
   Genes: MLC_5140

17. N-Acetyl-D-glucosamine 6-phosphate 2-epimerase (MNXR55038_i), EC 5.1.3.9
   N-acetyl-D-glucosamine 6-phosphate <-> N-acetyl-D-mannosamine-6-phosphate  (intracellular)
   Genes: MLC_5330

18. N-acetylmuramate 6-phosphate hydro-lyase (N-acetyl-D-glucosamine 6-phosphate forming) (MNXR393_i), EC 4.2.1.126
   (R)-lactate + N-acetyl-D-glucosamine 6-phosphate <-> N-acetyl-beta-muramate 6-phosphate + H2O  (intracellular)
   Genes: MLC_2880

19. D-Mannitol:NAD+ 2-oxidoreductase (MNXR54958_i), EC 4.1.3.3
   pyruvate + N-acetyl-alpha-D-mannosamine <-> N-acetylneuraminate  (intracellular)
   Genes: MLC_5370

Genes: MLC_1440, MLC_2630, MLC_7890, MLC_8590, MLC_4850, MLC_7500, MLC_7910, MLC_1070, MLC_8170, MLC_7710, MLC_4750, MLC_8200, MLC_7430, MLC_5140, MLC_5330, MLC_2870, MLC_2880, MLC_5370, MLC_1170